EMBL GEMs Mageeibacillus indolicus UPII9 5: Fatty Acid Metabolism
Organism: Mageeibacillus indolicus UPII9 5
5 reactions.
The model file names no subsystems; reactions are grouped by the subsystem or pathway that their identifiers have in BiGG, VMH, KEGG or MetaCyc, so a group may be only a fragment of its pathway.

1. Palmitoyl CoA desaturase  n C160CoA   n C161CoA (DESAT16), EC 1.14.19.1
   H+ + NADPH + O2 + Palmitoyl-CoA (n-C16:0CoA) => 2 H2O + Hexadecenoyl-CoA (n-C16:1CoA) + NADP+  (cytosol)

2. Stearoyl CoA desaturase  n C180CoA   n C181CoA (DESAT18), EC 1.14.19.1
   H+ + NADPH + O2 + Stearoyl-CoA (n-C18:0CoA) => 2 H2O + NADP+ + Octadecenoyl-CoA (n-C18:1CoA)  (cytosol)

3. Fatty acid synthase  n C120 (FAS120), EC 2.3.1.85
   Decanoate (n-C10:0) + 3 H+ + Malonyl-CoA + 2 NADPH => CO2 + CoA + Dodecanoate (n-C12:0) + H2O + 2 NADP+  (cytosol)

4. PLIPA1E160, EC 3.1.1.32
   H2O + Phosphatidylethanolamine (dihexadecanoyl, n-C16:0) => 2-Acyl-sn-glycero-3-phosphoethanolamine (n-C16:0) + H+ + Hexadecanoate (n-C16:0)  (cytosol)

5. PLIPA1E180, EC 3.1.1.32
   H2O + Phosphatidylethanolamine (dioctadecanoyl, n-C18:0) => 2-Acyl-sn-glycero-3-phosphoethanolamine (n-C18:0) + H+ + Octadecanoate (n-C18:0)  (cytosol)